Escherichia coli 042 (maitevs/proyecto_redes): Tyrosine metabolism
Organism: Escherichia coli 042
5 reactions and 14 genes.
The model file names no subsystems; reactions are grouped by the subsystem or pathway that their identifiers have in BiGG, VMH, KEGG or MetaCyc, so a group may be only a fragment of its pathway.

1. 3, 4-Dihydroxyphenylethyleneglycol:NAD+ Oxidoreductase (34DHOXPEGOX), EC 1.1.1.1
   3,4-Dihydroxymandelaldehyde + Proton + Nicotinamide adenine dinucleotide - reduced ⇌ 3,4-Dihydroxyphenylethyleneglycol + Nicotinamide adenine dinucleotide  (cytosol)
   Genes: EC042_RS01920 or EC042_RS20745 or WP_000645204.1 or EC042_RS06810 or EC042_RS25280 or WP_001362455.1 or EC042_RS28970 or WP_001058802.1 or EC042_RS08510 or WP_014639402.1

2. Arogenate dehydrogenase (NAD+) (L_AROND)
   L-Arogenate + Nicotinamide adenine dinucleotide ⇌ Carbon dioxide + Nicotinamide adenine dinucleotide - reduced + L-tyrosine  (cytosol)
   Genes: 216592_3_2931_10_23_peg

3. 2-iminoacetate synthase (2IMZS)
   S-Adenosyl-L-methionine + Nicotinamide adenine dinucleotide phosphate - reduced + L-tyrosine ⇌ 5-Deoxyadenosine + Proton + Iminoglycine + L-methionine + Nicotinamide adenine dinucleotide phosphate + P-Cresol  (cytosol)
   Genes: 216592_3_4520_peg

4. 3-Maleylpyruvate cis-trans-isomerase (MPTI)
   Maleylpyruvate, Maleylpyruvic acid, 3-Maleylpyruvate ⇌ 3-Fumarylpyruvate  (cytosol)
   Genes: WP_000861334.1

5. 4-Hydroxyphenylpyruvate:oxygen oxidoreductase (decarboxylating) (34HPPORdc)
   2 3-(4-hydroxyphenyl)pyruvate + O2 → 2 4-hydroxyphenylacetate + 2 Carbon dioxide  (cytosol)
   Genes: WP_000815341.1